Cardiolipin Biosynthesis CL(16:0/16:0/22:5(7Z,10Z,13Z,16Z,19Z)/20:4(5Z,8Z,11Z,14Z)) (SMP0068490, PW069503)

Organism: Mus musculus
Category: Metabolic

Description:
Cardiolipin (CL) is an important component of the inner mitochondrial membrane where it constitutes about 20% of the total lipid composition. It is essential for the optimal function of numerous enzymes that are involved in mitochondrial energy metabolism (Wikipedia). Cardiolipin biosynthesis occurs mainly in the mitochondria, but there also exists an alternative synthesis route for CDP-diacylglycerol that takes place in the endoplasmic reticulum. This second route may supplement this pathway. All membrane-localized enzymes are coloured dark green in the image. First, dihydroxyacetone phosphate (or glycerone phosphate) from glycolysis is used by the cytosolic enzyme glycerol-3-phosphate dehydrogenase [NAD(+)] to synthesize sn-glycerol 3-phosphate. Second, the mitochondrial outer membrane enzyme glycerol-3-phosphate acyltransferase esterifies an acyl-group to the sn-1 position of sn-glycerol 3-phosphate to form 1-acyl-sn-glycerol 3-phosphate (lysophosphatidic acid or LPA). Third, the enzyme 1-acyl-sn-glycerol-3-phosphate acyltransferase converts LPA into phosphatidic acid (PA or 1,2-diacyl-sn-glycerol 3-phosphate) by esterifying an acyl-group to the sn-2 position of the glycerol backbone. PA is then transferred to the inner mitochondrial membrane to continue cardiolipin synthesis. Fourth, magnesium-dependent phosphatidate cytidylyltransferase catalyzes the conversion of PA into CDP-diacylglycerol. Fifth, CDP-diacylglycerol--glycerol-3-phosphate 3-phosphatidyltransferase synthesizes phosphatidylglycerophosphate (PGP). Sixth, phosphatidylglycerophosphatase and protein-tyrosine phosphatase dephosphorylates PGP to form phosphatidylglycerol (PG). Last, cardiolipin synthase catalyzes the synthesis of cardiolipin by transferring a phosphatidyl group from a second CDP-diacylglycerol to PG. It requires a divalent metal cation cofactor.

Reactions and transport:
1. NADH + Dihydroxyacetone phosphate + Hydrogen Ion => NAD + Glycerol 3-phosphate; catalysed by Glycerol-3-phosphate dehydrogenase [NAD(+)], cytoplasmic (Gpd1)
2. Palmityl-CoA + Glycerol 3-phosphate => Coenzyme A + LPA(16:0/0:0); catalysed by Glycerol-3-phosphate acyltransferase 1, mitochondrial (Gpam)
3. Palmityl-CoA + LPA(16:0/0:0) => Coenzyme A + PA(16:0/16:0); catalysed by 1-acyl-sn-glycerol-3-phosphate acyltransferase epsilon (Agpat5)
4. Transport: PA(16:0/16:0) [Mitochondrial Outer Membrane] => PA(16:0/16:0) [Mitochondrial Inner Membrane]
5. Cytidine triphosphate + PA(16:0/16:0) => Pyrophosphate + CDP-DG(16:0/16:0); catalysed by Phosphatidate cytidylyltransferase 2 (Cds2); EC 2.7.7.41
6. Glycerol 3-phosphate + CDP-DG(16:0/16:0) => Cytidine monophosphate + PGP(16:0/16:0); catalysed by CDP-diacylglycerol--glycerol-3-phosphate 3-phosphatidyltransferase, mitochondrial (Pgs1); EC 2.7.8.5
7. Water + PGP(16:0/16:0) => PG(16:0/16:0) + Phosphate; catalysed by Phosphatidylglycerophosphatase and protein-tyrosine phosphatase 1 (Ptpmt1)
8. PG(16:0/16:0) + CDP-DG(22:5(7Z,10Z,13Z,16Z,19Z)/20:4(5Z,8Z,11Z,14Z)) => CL(16:0/16:0/22:5(7Z,10Z,13Z,16Z,19Z)/20:4(5Z,8Z,11Z,14Z)) + Cytidine monophosphate; catalysed by Cardiolipin synthase (CMP-forming) (Crls1)

Linked pathways:
Glycolysis via Dihydroxyacetone phosphate

Proteins:
Glycerol-3-phosphate acyltransferase 1, mitochondrial (Gpam, Q61586); Phosphatidylglycerophosphatase and protein-tyrosine phosphatase 1 (Ptpmt1, Q66GT5); CDP-diacylglycerol--glycerol-3-phosphate 3-phosphatidyltransferase, mitochondrial (Pgs1, Q8BHF7); Phosphatidate cytidylyltransferase 2 (Cds2, Q99L43); 1-acyl-sn-glycerol-3-phosphate acyltransferase epsilon (Agpat5, Q9D1E8); Cardiolipin synthase (CMP-forming) (Crls1, Q80ZM8); Glycerol-3-phosphate dehydrogenase [NAD(+)], cytoplasmic (Gpd1, P13707)

Metabolites:
CDP-DG(16:0/16:0); CDP-DG(22:5(7Z,10Z,13Z,16Z,19Z)/20:4(5Z,8Z,11Z,14Z)); CL(16:0/16:0/22:5(7Z,10Z,13Z,16Z,19Z)/20:4(5Z,8Z,11Z,14Z)); Coenzyme A; Cytidine monophosphate; Cytidine triphosphate; Dihydroxyacetone phosphate; Glycerol 3-phosphate; Hydrogen Ion; LPA(16:0/0:0); NAD; NADH; PA(16:0/16:0); PG(16:0/16:0); PGP(16:0/16:0); Palmityl-CoA; Phosphate; Pyrophosphate; Water